Folate biosynthesis in [Eubacterium] sp. Marseille-P5640 (metagenomic species pangenome msp_0479)
Subsystem of Gut microbiome atlas model msp_0479, a genome-scale metabolic model of [Eubacterium] sp. Marseille-P5640 (metagenomic species pangenome msp_0479). It holds 5 reactions.
The model file names no subsystems; reactions are grouped by the subsystem or pathway that their identifiers have in BiGG, VMH, KEGG or MetaCyc, so a group may be only a fragment of its pathway.

1. Tetrahydrofolate:L-glutamate gamma-ligase (ADP-forming) (rxn00689), EC 6.3.2.17
   ATP + L-Glutamate + Tetrahydrofolate => ADP + Phosphate + H+ + THF-L-glutamate  (cytosol)

2. NADH:6,7-dihydropteridine oxidoreductase (rxn01313), EC 1.5.1.34
   NADH + H+ + Dihydrobiopterin => NAD + Tetrahydrobiopterin  (cytosol)

3. NADPH:6,7-dihydropteridine oxidoreductase (rxn01314), EC 1.5.1.34
   NADPH + H+ + Dihydrobiopterin => NADP + Tetrahydrobiopterin  (cytosol)

4. 7,8-dihydropteroate:L-glutamate ligase (ADP-forming) (rxn01603), EC 6.3.2.12, 6.3.2.17
   ATP + L-Glutamate + Dihydropteroate => ADP + Phosphate + H+ + Dihydrofolate  (cytosol)

5. 2-Amino-4-hydroxy-6-(erythro-1,2,3-trihydroxypropyl) (rxn03167), EC 3.1.3.1
   3 H2O + 7,8-Dihydroneopterin 3'-triphosphate => 3 Phosphate + 3 H+ + Dihydroneopterin  (cytosol)